Pyruvate metabolism in Lactiplantibacillus plantarum WCFS1
Subsystem of model_Lplantarum_diamond_fast_sampler (BioSystemsUM/merlinv4_paper), a genome-scale metabolic model of Lactiplantibacillus plantarum WCFS1. It holds 21 reactions and 38 genes.

- ATP + HCO3- + Acetyl-CoA <-> ADP + Malonyl-CoA + Orthophosphate in the inside. ATP + Acetyl-CoA + HCO3- <=> ADP + Orthophosphate + Malonyl-CoA (EC 6.4.1.2), encoded by lp_0589.
- NADP+ + (S)-Lactaldehyde <-> H+ + Methylglyoxal + NADPH in the inside. (S)-Lactaldehyde + NADP+ <=> Methylglyoxal + NADPH + H+ (EC 1.1.1.283, 1.2.1.49), encoded by lp_2803.
- NAD+ + (S)-Malate <-> H+ + NADH + Oxaloacetate in the inside. (S)-Malate + NAD+ <=> Oxaloacetate + NADH + H+ (EC 1.1.1.37, 1.1.1.299), encoded by lp_3150 or lp_1082.
- Oxaloacetate <-> Pyruvate + CO2 in the inside. Oxaloacetate <=> Pyruvate + CO2 (EC 1.1.1.38, 1.1.1.40, 4.1.1.112), encoded by lp_1105.
- H2O + ATP + Pyruvate <-> Phosphoenolpyruvate + AMP + Orthophosphate in the inside. ATP + Pyruvate + H2O <=> AMP + Phosphoenolpyruvate + Orthophosphate (EC 2.7.9.2), encoded by lp_1912.
- ATP + Oxaloacetate <-> Phosphoenolpyruvate + ADP + CO2 in the inside. ATP + Oxaloacetate <=> ADP + Phosphoenolpyruvate + CO2 (EC 4.1.1.49), encoded by lp_3418.
- ATP + Pyruvate <-> Phosphoenolpyruvate + ADP in the inside. ATP + Pyruvate <=> ADP + Phosphoenolpyruvate (EC 2.7.1.40), encoded by lp_1897.
- Oxygen + Pyruvate + Orthophosphate <-> Acetyl phosphate + Hydrogen peroxide + CO2 in the inside. Pyruvate + Orthophosphate + Oxygen <=> Acetyl phosphate + Hydrogen peroxide + CO2 (EC 1.2.3.3), encoded by lp_0852 or lp_2629 or lp_3589 or lp_0849.
- Acetate + ATP <-> ADP + Acetyl phosphate in the inside. ATP + Acetate <=> ADP + Acetyl phosphate (EC 2.7.2.1, 2.7.2.15), encoded by lp_0310 or lp_2242 or lp_0210.
- Orthophosphate + Acetyl-CoA <-> Acetyl phosphate + CoA in the inside. Acetyl-CoA + Orthophosphate <=> CoA + Acetyl phosphate (EC 2.3.1.8), encoded by lp_0807.
- ATP + Pyruvate + HCO3- <-> ADP + Orthophosphate + Oxaloacetate in the inside. ATP + Pyruvate + HCO3- <=> ADP + Orthophosphate + Oxaloacetate (EC 6.4.1.1), encoded by lp_2136 or (lp_2136 and lp_1678).
- NAD+ + (R)-Lactate <-> H+ + NADH + Pyruvate in the inside. (R)-Lactate + NAD+ <=> Pyruvate + NADH + H+ (EC 1.1.1.28), encoded by lp_0874 or lp_2057.
- Formate + Acetyl-CoA <-> Pyruvate + CoA in the inside. Acetyl-CoA + Formate <=> CoA + Pyruvate (EC 2.3.1.54), encoded by lp_3313.
- NAD+ + (S)-Lactate <-> H+ + NADH + Pyruvate in the inside. (S)-Lactate + NAD+ <=> Pyruvate + NADH + H+ (EC 1.1.1.27), encoded by lp_2349 or lp_0537 or lp_0350 or lp_1245 or lp_1101.
- NAD+ + (S)-Malate <-> H+ + NADH + Pyruvate + CO2 in the inside. (S)-Malate + NAD+ <=> Pyruvate + CO2 + NADH + H+ (EC 1.1.1.38, 1.1.1.39), encoded by lp_1105.
- Thiamin diphosphate + Pyruvate <-> 2-(alpha-Hydroxyethyl)thiamine diphosphate + CO2 in the inside. Pyruvate + Thiamin diphosphate <=> 2-(alpha-Hydroxyethyl)thiamine diphosphate + CO2 (EC 4.1.1.1, 2.2.1.6, 1.2.4.1), encoded by lp_1005 or lp_2154 or lp_2153.
- (S)-Malate <-> (S)-Lactate + CO2 in the inside. (S)-Malate <=> (S)-Lactate + CO2 (EC 4.1.1.101), encoded by lp_1118.
- Oxygen + (S)-Lactate <-> H2O + Acetate + CO2 in the inside. (S)-Lactate + Oxygen <=> Acetate + CO2 + H2O (EC 1.13.12.4), encoded by lp_3586.
- H2O + Acetaldehyde + NAD+ <-> H+ + Acetate + NADH in the inside. Acetaldehyde + NAD+ + H2O <=> Acetate + NADH + H+ (EC 1.2.1.5, 1.2.1.3), encoded by lp_1665 or lp_2873.
- (S)-Lactate <-> (R)-Lactate in the inside. (S)-Lactate <=> (R)-Lactate (EC 5.1.2.1), encoded by lp_0104.
- (S)-Malate <-> H2O + Fumarate in the inside. (S)-Malate <=> Fumarate + H2O (EC 4.2.1.2), encoded by lp_1112 or lp_2830 or (lp_1090 and lp_1089).